formaldehyde assimilation II (assimilatory RuMP Cycle) in Ectocarpus
Subsystem of phaeogem Ectocarpus sp2 MALE, a genome-scale metabolic model of Ectocarpus. It holds 7 reactions and 20 genes.

reaction | equation | compartment | EC | gene rule | PMID
Sedoheptulose-7-phosphate:D-glyceraldehyde-3-phosphate | D-sedoheptulose 7-phosphate + D-glyceraldehyde 3-phosphate ⇌ D-ribose 5-phosphate + D-xylulose 5-phosphate | cytosol | - | (Ecto_sp2_M_contig2604_7236_1) or (Ecto_sp2_M_contig1401_2820_1) or (Ecto_sp2_M_contig5290_11812_1) | -
D-Ribose-5-phosphate ketol-isomerase | D-ribose 5-phosphate ⇌ D-ribulose 5-phosphate | cytosol | - | (Ecto_sp2_M_contig7931_14932_1) or (Ecto_sp2_M_contig582_12529_1) | -
D-Ribulose-5-phosphate 3-epimerase | D-ribulose 5-phosphate ⇌ D-xylulose 5-phosphate | cytosol | - | (Ecto_sp2_M_contig5895_12641_1) or (Ecto_sp2_M_contig10485_388_1) | -
D-Fructose 6-phosphate:D-glyceraldehyde-3-phosphate glycolaldehyde transferase | D-erythrose 4-phosphate + D-xylulose 5-phosphate ⇌ β-D-fructofuranose 6-phosphate + D-glyceraldehyde 3-phosphate | cytosol | - | (Ecto_sp2_M_contig2604_7236_1) or (Ecto_sp2_M_contig1401_2820_1) or (Ecto_sp2_M_contig5290_11812_1) | -
6-phosphofructokinase | ATP + β-D-fructofuranose 6-phosphate → H+ + ADP + β-D-fructofuranose 1,6-bisphosphate | cytosol | - | (Ecto_sp2_M_contig741_14418_1) or (Ecto_sp2_M_contig2645_7324_1) or (Ecto_sp2_M_contig7789_14784_1) | -
1,6-Diphosphofructose aldolase | β-D-fructofuranose 1,6-bisphosphate ⇌ D-glyceraldehyde 3-phosphate + glycerone phosphate | cytosol | - | (Ecto_sp2_M_contig257_7147_1) or (Ecto_sp2_M_contig9674_16564_1) or (Ecto_sp2_M_contig43_10369_1) or (Ecto_sp2_M_contig803_15026_1) or (Ecto_sp2_M_contig14586_3144_1) or (Ecto_sp2_M_contig7096_14100_1) or (Ecto_sp2_M_contig1244_1791_1) | -
Sedoheptulose-7-phosphate:D-glyceraldehyde-3-phosphate | D-sedoheptulose 7-phosphate + D-glyceraldehyde 3-phosphate ⇌ β-D-fructofuranose 6-phosphate + D-erythrose 4-phosphate | cytosol | - | (Ecto_sp2_M_contig6716_13675_1) or (Ecto_sp2_M_contig12569_1874_1) or (Ecto_sp2_M_contig10594_468_1 and Ecto_sp2_M_contig12569_1874_1) or (Ecto_sp2_M_contig10594_468_1) | -